1496.5993.PATRIC.KEGGprot.bhi (csbl/cdifficile_diet_interactions): Pantothenate and CoA biosynthesis
Organism: an organism or community that the file does not name
14 reactions and 13 genes.
The model file names no subsystems; reactions are grouped by the subsystem or pathway that their identifiers have in BiGG, VMH, KEGG or MetaCyc, so a group may be only a fragment of its pathway.
Gene identifiers with a prefix, such as ahg:AHOG_18560, appear to be sequence matches in KEGG and can belong to other species.

1. CoA:apo-[acyl-carrier-protein] pantetheinephosphotransferase, EC 2.7.8.-, 2.7.8.7
   apo-ACP + CoA <=> Adenosine 3-5-bisphosphate + ACP  (cytosol)
   Genes: ahg:AHOG_18560 or cdc:CD196_3256

2. ATP:pantothenate 4'-phosphotransferase, EC 2.7.1.33, 2.7.1.34
   Pantetheine + ATP <=> Phosphopantetheine + ADP + H+  (cytosol)
   Genes: cdc:CD196_3346

3. Pantetheine-Phosphate Adenylyltransferase, EC 2.7.7.3
   ATP + Phosphopantetheine => PPi + Dephospho-CoA  (cytosol)
   Genes: cdf:CD630_25580

4. Dephospho-Coa Kinase, EC 2.7.1.24
   Dephospho-CoA + ATP => ADP + CoA + H+  (cytosol)
   Genes: svi:Svir_25920 or cdf:CD630_11290

5. ATP:pantothenate 4'-phosphotransferase, EC 2.7.1.33
   N-Pantothenoylcysteine + ATP <=> (R)-4'-Phosphopantothenoyl-L-cysteine + ADP + H+  (cytosol)
   Genes: cdc:CD196_3346

6. N-[(R)-4'-Phosphopantothenoyl]-L-cysteine carboxy-lyase, EC 4.1.1.36
   (R)-4'-Phosphopantothenoyl-L-cysteine + H+ => CO2 + Phosphopantetheine  (cytosol)
   Genes: cdf:CD630_25870 or gac:GACE_1883

7. Acetolactate Synthase, EC 2.2.1.6
   2 Pyruvate + H+ => ALCTT + CO2  (cytosol)
   Genes: cdf:CD630_15660

8. 2,3-Dihydroxy-3-Methylbutanoate:Nadp+ Oxidoreductase (Isomerizing), EC 1.1.1.86
   NADPH + H+ + ALCTT <=> 2,3-Dihydroxy-isovalerate + NADP  (cytosol)
   Genes: cdf:CD630_15650

9. 2,3-Dihydroxy-3-methylbutanoate hydro-lyase, EC 4.2.1.9
   2,3-Dihydroxy-isovalerate => H2O + 3-Methyl-2-oxobutanoate  (cytosol)
   Genes: cdf:CD630_20140

10. 3-CH3-2-OXOBUTANOATE-OH-CH3-XFER-RXN, EC 2.1.2.11
   3-Methyl-2-oxobutanoate + H2O + 5-10-Methylenetetrahydrofolate <=> 2-Dehydropantoate + Tetrahydrofolate  (cytosol)
   Genes: cdf:CD630_15130

11. (R)-Pantoate:NADP+ 2-oxidoreductase, EC 1.1.1.169
   NADP + Pantoate <=> NADPH + H+ + 2-Dehydropantoate  (cytosol)
   Genes: cdf:CD630_01880

12. ATP:pantothenate 4-phosphotransferase
   PAN [extracellular] + H2O [cytosol] + ATP [cytosol] => ADP [cytosol] + Phosphate [cytosol] + H+ [cytosol] + PAN [cytosol]

13. ATP:pantothenate 4'-phosphotransferase, EC 2.7.1.33
   PAN + ATP <=> 4-phosphopantothenate + ADP + H+  (cytosol)
   Genes: cdc:CD196_3346

14. (R)-4'-Phosphopantothenate:L-Cysteine Ligase, EC 6.3.2.5
   4-phosphopantothenate + CTP + L-Cysteine => PPi + CMP + 2 H+ + (R)-4'-Phosphopantothenoyl-L-cysteine  (cytosol)
   Genes: cdf:CD630_25870 or gac:GACE_1883